LPL_RA9 (Devlin-Moyer/macaw): mevalonate pathway I
Organism: Lactiplantibacillus plantarum WCFS1
6 reactions and 5 genes.

1. acetyl-CoA acetyltransferase;acetyl-CoA C-acetyltransferase;acetoacetyl-CoA beta-ketothiolase;acetoacetyl-CoA thiolase (ACETYL-COA-ACETYLTRANSFER-RXN), EC 2.3.1.9
   2 acetyl-CoA <=> acetoacetyl-CoA + coenzyme A  (system)
   Genes: lp_0447

2. hydroxymethylglutaryl-CoA synthase;hydroxymethyl glutaryl-CoA synthase;hydroxymethylglutaryl CoA synthase (HYDROXYMETHYLGLUTARYL-COA-SYNTHASE-RXN), EC 2.3.3.10
   acetoacetyl-CoA + acetyl-CoA + H2O <=> (S)-3-hydroxy-3-methylglutaryl-CoA + coenzyme A + H+  (system)
   Genes: lp_2067

3. hydroxymethylglutaryl-CoA reductase;3-hydroxy-3-methylglutaryl coenzyme A reductase;3-hydroxy-3methylglutary-CoA reductase;3-hydroxy-3-methylglutaryl-coenzyme A reductase;3-hydroxy-3-methylglutaryl-CoA reductase (1.1.1.34-RXN), EC 1.1.1.34
   coenzyme A + (R)-mevalonate + 2 NADP+ <=> (S)-3-hydroxy-3-methylglutaryl-CoA + 2 NADPH + 2 H+  (system)
   Genes: lp_0447

4. mevalonate kinase (MEVALONATE-KINASE-RXN), EC 2.7.1.36
   ATP + (R)-mevalonate <=> ADP + (R)-mevalonate 5-phosphate + H+  (system)
   Genes: lp_1735

5. diphosphomevalonate decarboxylase;mevalonate diphosphate decarboxylase (DIPHOSPHOMEVALONTE-DECARBOXYLASE-RXN), EC 4.1.1.33
   ATP + (R)-mevalonate diphosphate => ADP + CO2 + isopentenyl diphosphate + phosphate  (system)
   Genes: lp_1734

6. isopentenyl pyrophosphate isomerase;isopentenyl diphosphate isomerase;IPP isomerase;isopentenyl-diphosphate delta-isomerase;isopentenyl-diphosphate Delta-isomerase (IPPISOM-RXN), EC 5.3.3.2
   isopentenyl diphosphate <=> dimethylallyl diphosphate  (system)
   Genes: lp_1732

Genes: lp_0447, lp_1732, lp_2067, lp_1735, lp_1734